One subsystem of BbigeminaBOND (maureencarey/paradigm), a genome-scale metabolic model of an organism or community that the file does not name: 13 reactions and 14 genes.
The model file names no subsystems; reactions are grouped by the subsystem or pathway that their identifiers have in BiGG, VMH, KEGG or MetaCyc, so a group may be only a fragment of its pathway.

- ATP + CoA + Succinate -> ADP + Phosphate + Succinyl-CoA in the cytosol. Succinyl-CoA synthetase (ADP-forming) (EC 6.2.1.5), encoded by (BBBOND_0108180-t26_1-p1 and BBBOND_0306870-t26_1-p1) or BBBOND_0108180-t26_1-p1 or BBBOND_0306870-t26_1-p1.
- FAD + Succinate -> FADH2 + Fumarate in the cytosol. Succinate dehydrogenase (EC 1.3.5.1), encoded by BBBOND_0209520-t26_1-p1 and BBBOND_0400960-t26_1-p1.
- Fumarate + H2O -> L-Malate in the cytosol. Fumarase (EC 4.2.1.2), encoded by BBBOND_0206380-t26_1-p1.
- L-Malate + Ubiquinone-8 -> Oxaloacetate + Ubiquinol-8 in the cytosol. Malate dehydrogenase (ubiquinone 8 as acceptor), encoded by BBBOND_0301940-t26_1-p1.
- Acetyl-CoA + H2O + Oxaloacetate -> Citrate + CoA + H+ in the cytosol. Citrate synthase (EC 2.3.3.1, 2.3.3.16, 2.3.3.3), encoded by BBBOND_0103300-t26_1-p1.
- Citrate -> Cis-Aconitate + H2O in the cytosol. Aconitase (half-reaction A, Citrate hydro-lyase) (EC 4.2.1.3), encoded by BBBOND_0404160-t26_1-p1.
- Cis-Aconitate + H2O -> Isocitrate in the cytosol. Aconitase (half-reaction B, Isocitrate hydro-lyase) (EC 4.2.1.3), encoded by BBBOND_0404160-t26_1-p1.
- Isocitrate + NADP+ -> 2-Oxoglutarate + CO2 + NADPH in the cytosol. Isocitrate dehydrogenase (NADP) (EC 1.1.1.42), encoded by BBBOND_0306150-t26_1-p1.
- 2-Oxoglutarate + CoA + NAD+ -> CO2 + NADH + Succinyl-CoA in the cytosol. 2-Oxogluterate dehydrogenase (EC 1.8.1.4, 2.3.1.61, 1.2.1.52, 1.2.4.2), encoded by (BBBOND_0206910-t26_1-p1 and BBBOND_0210130-t26_1-p1 and BBBOND_0401000-t26_1-p1) or (BBBOND_0206910-t26_1-p1 and BBBOND_0210130-t26_1-p1) or (BBBOND_0210130-t26_1-p1 and BBBOND_0401000-t26_1-p1) or BBBOND_0201230-t26_1-p1 or BBBOND_0206910-t26_1-p1 or BBBOND_0210130-t26_1-p1.
- Citrate -> Isocitrate in the cytosol. Aconitate hydratase (EC 4.2.1.3), encoded by BBBOND_0404160-t26_1-p1.
- L-Malate + Menaquinone 8 -> Menaquinol 8 + Oxaloacetate in the cytosol. Malate dehydrogenase (menaquinone 8 as acceptor), encoded by BBBOND_0301940-t26_1-p1.
- L-Malate + NAD+ -> H+ + NADH + Oxaloacetate in the cytosol. Malate dehydrogenase (EC 1.1.1.37, 1.1.1.299), encoded by BBBOND_0109340-t26_1-p1.
- CoA + S Succinyldihydrolipoamide -> Dihydrolipoamide + Succinyl-CoA in the cytosol. Oxoglutarate dehydrogenase (dihydrolipoamide S-succinyltransferase) (EC 2.3.1.61), encoded by BBBOND_0210130-t26_1-p1.

Subsystem: Citric Acid Cycle